AGORA 1.03 Enterococcus avium ATCC 14025: Glycerophospholipid metabolism (part 1 of 2)
Organism: Enterococcus avium ATCC 14025
158 reactions and 29 genes.

1. 14-methyl-hexa-decanoyl-ACP[acyl-carrier-protein] transferase (AIHPDCOATA)
   14-methyl-hexa-decanoyl-ACP + CoA <-> acyl carrier protein + fa12coa,Anteiso-C17:0 CoA Anteisoheptadecanoyl-CoA  (cytosol)
   Genes: g.29873.CDS.2644

2. 2-methylbutanoyl-CoA[acyl-carrier-protein] transferase (2MBCOATA)
   2-methylbutanoyl-CoA(4-) + acyl carrier protein <-> 2-methylbutanoyl-ACP,2-methylbutyryl-ACP + CoA  (cytosol)
   Genes: g.29873.CDS.2644

3. 12-methyl-tetra-decanoyl-ACP[acyl-carrier-protein] transferase (AIPDCOATA)
   12-methyl-tetra-decanoyl-ACP + CoA <-> acyl carrier protein + fa4coa,Anteiso-C15:0 CoA Anteisopentadecanoyl-CoA  (cytosol)
   Genes: g.29873.CDS.2644

4. 2-methylpropionyl-CoA[acyl-carrier-protein] transferase (IBCOATA)
   acyl carrier protein + isobutyryl-CoA(4-) <-> 2-methylpropionyl-ACP,isobutyryl-ACP + CoA  (cytosol)
   Genes: g.29873.CDS.2644

5. 14-methyl-pentadecanoyl-ACP[acyl-carrier-protein] transferase (IHDCOATA)
   14-methyl-pentadecanoyl-ACP + CoA <-> acyl carrier protein + fa6coa,Iso-C16:0 CoA Isohexadecanoyl-CoA  (cytosol)
   Genes: g.29873.CDS.2644

6. 15-methyl-hexa-decanoyl-ACP[acyl-carrier-protein] transferase (IHPDCOATA)
   15-methyl-hexa-decanoyl-ACP + CoA <-> acyl carrier protein + fa11coa, Iso-C17:0 CoA Isoheptadecanoyl-CoA  (cytosol)
   Genes: g.29873.CDS.2644

7. 13-methyl-tetra-decanoyl-ACP[acyl-carrier-protein] transferase (IPDCOATA)
   13-methyl-tetra-decanoyl-ACP + CoA <-> acyl carrier protein + fa3coa,Iso-C15:0 CoA Isopentadecanoyl-CoA  (cytosol)
   Genes: g.29873.CDS.2644

8. 12-methyl-tridecanoyl-ACP[acyl-carrier-protein] transferase (ITDCOATA)
   12-methyl-tridecanoyl-ACP + CoA <-> acyl carrier protein + fa1coa,Iso-C14:0 CoA Isotetradecanoyl-CoA  (cytosol)
   Genes: g.29873.CDS.2644

9. 3-methylbutanoyl-CoA[acyl-carrier-protein] transferase (IVCOATA)
   acyl carrier protein + Isovaleryl-CoA <-> 3-methylbutanoyl-ACP,isovaleryl-ACP + CoA  (cytosol)
   Genes: g.29873.CDS.2644

10. hexadecanoyl-ACP[acyl-carrier-protein] transferase (PMTCOATA)
   CoA + Palmitoyl-ACP (n-C16:0ACP) <-> acyl carrier protein + Palmitoyl-CoA (n-C16:0CoA)  (cytosol)
   Genes: g.29873.CDS.2644

11. stearyl-ACP[acyl-carrier-protein] transferase (STCOATA)
   CoA + Octadecanoyl-ACP (n-C18:0ACP) <-> acyl carrier protein + Stearoyl-CoA (n-C18:0CoA)  (cytosol)
   Genes: g.29873.CDS.2644

12. tetradecanoyl-ACP[acyl-carrier-protein] transferase (TDCOATA)
   CoA + Myristoyl-ACP (n-C14:0ACP) <-> acyl carrier protein + Tetradecanoyl-CoA (n-C14:0CoA)  (cytosol)
   Genes: g.29873.CDS.2644

13. myristoyl-1-acylglycerol-3-phosphate O-acyltransferase (ACOAAGPAT140)
   1-tetradecanoyl-sn-glycerol 3-phosphate + Tetradecanoyl-CoA (n-C14:0CoA) -> CoA + 1,2-ditetradecanoyl-sn-glycerol 3-phosphate  (cytosol)
   Genes: g.29873.CDS.3576

14. CDP-diacylglycerol synthetase (n-C14:0) (DASYN140), EC 2.7.7.41
   CTP + H+ + 1,2-ditetradecanoyl-sn-glycerol 3-phosphate -> CDP-1,2-ditetradecanoylglycerol + Diphosphate  (cytosol)
   Genes: g.29873.CDS.2341

15. Phosphatidylglycerol synthase (n-C14:0) (PGSA140)
   CDP-1,2-ditetradecanoylglycerol + Glycerol 3-phosphate -> CMP + H+ + Phosphatidylglycerophosphate (ditetradecanoyl, n-C14:0)  (cytosol)
   Genes: g.29873.CDS.636

16. stearoyl-1-acylglycerol-3-phosphate O-acyltransferase (ACOAAGPAT180)
   1-octadecanoyl-sn-glycerol 3-phosphate + Stearoyl-CoA (n-C18:0CoA) -> CoA + 1,2-dioctadecanoyl-sn-glycerol 3-phosphate  (cytosol)
   Genes: g.29873.CDS.3576

17. CDP-diacylglycerol synthetase (n-C18:0) (DASYN180), EC 2.7.7.41
   CTP + H+ + 1,2-dioctadecanoyl-sn-glycerol 3-phosphate -> CDP-1,2-dioctadecanoylglycerol + Diphosphate  (cytosol)
   Genes: g.29873.CDS.2341

18. Phosphatidylglycerol synthase (n-C18:0) (PGSA180), EC 2.7.8.5
   CDP-1,2-dioctadecanoylglycerol + Glycerol 3-phosphate -> CMP + H+ + Phosphatidylglycerophosphate (dioctadecanoyl, n-C18:0)  (cytosol)
   Genes: g.29873.CDS.636

19. phosphatidylglycerol phosphate phosphatase (n-C18:0) (PGPP180), EC 3.1.3.27
   H2O + Phosphatidylglycerophosphate (dioctadecanoyl, n-C18:0) -> Phosphatidylglycerol (dioctadecanoyl, n-C18:0) + phosphate  (cytosol)
   Genes: unknown gene

20. stearoyl-cardiolipin synthase (CLPNS180)
   2 Phosphatidylglycerol (dioctadecanoyl, n-C18:0) <-> cardiolipin (tetraoctadecanoyl, n-C18:0) + Glycerol  (cytosol)
   Genes: g.29873.CDS.105 or g.29873.CDS.3025 or g.29873.CDS.3787

21. myristoyl-cardiolipin synthase (CLPNS140)
   2 Phosphatidylglycerol (ditetradecanoyl, n-C14:0) <-> cardiolipin (tetratetradecanoyl, n-C14:0) + Glycerol  (cytosol)
   Genes: g.29873.CDS.3025 or g.29873.CDS.105 or g.29873.CDS.3787

22. palmitoyl-cardiolipin synthase (CLPNS160)
   2 Phosphatidylglycerol (dihexadecanoyl, n-C16:0) <-> cardiolipin (tetrahexadecanoyl, n-C16:0) + Glycerol  (cytosol)
   Genes: g.29873.CDS.3025 or g.29873.CDS.105 or g.29873.CDS.3787

23. anteisopentadecanoyl-cardiolipin synthase (CLPNSAI15)
   2 Phosphatidylglycerol (12-methyl-tetradecanoyl, anteiso-C15) <-> cardiolipin (12-methyl-tetradecanoyl, anteiso-C15) + Glycerol  (cytosol)
   Genes: g.29873.CDS.3025 or g.29873.CDS.105 or g.29873.CDS.3787

24. anteisoheptadecanoyl-cardiolipin synthase (CLPNSAI17)
   2 Phosphatidylglycerol (14-methyl-hexadecanoyl, anteiso-C17) <-> cardiolipin (14-methyl-hexadecanoyl, anteiso-C17) + Glycerol  (cytosol)
   Genes: g.29873.CDS.3787 or g.29873.CDS.3025 or g.29873.CDS.105

25. isotetradecanoyl-cardiolipin synthase (CLPNSI14)
   2 Phosphatidylglycerol (12-methyltridecanoyl, iso-C14) <-> cardiolipin (12-methyl-tridecanoyl, iso-C14) + Glycerol  (cytosol)
   Genes: g.29873.CDS.3787 or g.29873.CDS.105 or g.29873.CDS.3025

26. isopentadecanoyl-cardiolipin synthase (CLPNSI15)
   2 Phosphatidylglycerol (13-methyltetradecanoyl, iso-C15) <-> cardiolipin (13-methyl-tetradecanoyl, iso-C15) + Glycerol  (cytosol)
   Genes: g.29873.CDS.3025 or g.29873.CDS.105 or g.29873.CDS.3787

27. isohexadecanoyl-cardiolipin synthase (CLPNSI16)
   2 Phosphatidylglycerol (14-methylpentadecanoyl, iso-C16) <-> cardiolipin (14-methyl-pentadecanoyl, iso-C16) + Glycerol  (cytosol)
   Genes: g.29873.CDS.3025 or g.29873.CDS.105 or g.29873.CDS.3787

28. isoheptadecanoyl-cardiolipin synthase (CLPNSI17)
   2 Phosphatidylglycerol (15-methyl-hexadecanoyl, iso-C17) <-> cardiolipin (15-methyl-hexadecanoyl, iso-C17) + Glycerol  (cytosol)
   Genes: g.29873.CDS.105 or g.29873.CDS.3025 or g.29873.CDS.3787

29. Glycerol dehydrogenase (GLYCDx), EC 1.1.1.6
   Glycerol + NAD+ -> glycerone + H+ + NADH  (cytosol)
   Genes: (g.29873.CDS.1512 or g.29873.CDS.599 or g.29873.CDS.3873 or g.29873.CDS.552 or g.29873.CDS.3159) or (g.29873.CDS.3159 or g.29873.CDS.552 or g.29873.CDS.3873 or g.29873.CDS.599 or g.29873.CDS.1512)

30. dihydroxyacetone kinase (DHAK), EC 2.7.1.29
   ATP + glycerone -> ADP + Dihydroxyacetone phosphate + H+  (cytosol)
   Genes: g.29873.CDS.1284 or g.29873.CDS.4221

31. Glycerol-3-Phosphate Dehydrogenase (NAD) (G3PD1), EC 1.1.1.8, 1.1.1.94
   Glycerol 3-phosphate + NAD+ <-> Dihydroxyacetone phosphate + H+ + NADH  (cytosol)
   Genes: g.29873.CDS.3923 or g.29873.CDS.3923

32. glycerol-3-phosphate dehydrogenase (NADP) (G3PD2), EC 1.1.1.94
   Glycerol 3-phosphate + NADP+ <-> Dihydroxyacetone phosphate + H+ + NADPH  (cytosol)
   Genes: g.29873.CDS.3923 or g.29873.CDS.3923

33. glycerol 3 phosphate dehydrogenase FAD (G3PD8)
   FAD + Glycerol 3-phosphate <-> Dihydroxyacetone phosphate + FADH2  (cytosol)
   Genes: g.29873.CDS.3737

34. Glycerol Kinase (GLYK), EC 2.7.1.30
   ATP + Glycerol -> ADP + Glycerol 3-phosphate + H+  (cytosol)
   Genes: g.29873.CDS.1450

35. glycerol-3-phosphate acyltransferase (C12:0) (G3PAT120), EC 2.3.1.15
   Dodecanoyl-ACP (n-C12:0ACP) + Glycerol 3-phosphate -> 1-acyl-sn-glycerol 3-phosphate(2-) + acyl carrier protein  (cytosol)
   Genes: g.29873.CDS.4138 and g.29873.CDS.902

36. 1-tetradecanoyl-sn-glycerol 3-phosphate O-acyltransferase (n-C12:0) (AGPAT120), EC 2.3.1.51
   1-acyl-sn-glycerol 3-phosphate(2-) + Dodecanoyl-ACP (n-C12:0ACP) -> acyl carrier protein + 1,2-didodecanoyl-sn-glycerol 3-phosphate  (cytosol)
   Genes: g.29873.CDS.3576

37. CDP-diacylglycerol synthetase (n-C12:0) (DASYN120), EC 2.7.7.41
   CTP + H+ + 1,2-didodecanoyl-sn-glycerol 3-phosphate -> CDP-1,2-didodecanoylglycerol + Diphosphate  (cytosol)
   Genes: g.29873.CDS.2341

38. Phosphatidylglycerol synthase (n-C12:0) (PGSA120), EC 2.7.8.5
   CDP-1,2-didodecanoylglycerol + Glycerol 3-phosphate -> CMP + H+ + Phosphatidylglycerophosphate (didodecanoyl, n-C12:0)  (cytosol)
   Genes: g.29873.CDS.636

39. Lysophospholipase L1 (2-acylglycerophosphotidate, n-C12:0) (LPLIPAL1A120)
   1-acyl-sn-glycerol 3-phosphate(2-) + H2O -> laurate + Glycerol 3-phosphate + H+  (cytosol)
   Genes: g.29873.CDS.1010

40. glycerol-3-phosphate acyltransferase (C14:0) (G3PAT140), EC 2.3.1.15
   Glycerol 3-phosphate + Myristoyl-ACP (n-C14:0ACP) -> 1-tetradecanoyl-sn-glycerol 3-phosphate + acyl carrier protein  (cytosol)
   Genes: g.29873.CDS.4138 and g.29873.CDS.902

41. 1-tetradecanoyl-sn-glycerol 3-phosphate O-acyltransferase (n-C14:0) (AGPAT140), EC 2.3.1.51
   1-tetradecanoyl-sn-glycerol 3-phosphate + Myristoyl-ACP (n-C14:0ACP) -> acyl carrier protein + 1,2-ditetradecanoyl-sn-glycerol 3-phosphate  (cytosol)
   Genes: g.29873.CDS.3576

42. Lysophospholipase L1 (2-acylglycerophosphotidate, n-C14:0) (LPLIPAL1A140)
   1-tetradecanoyl-sn-glycerol 3-phosphate + H2O -> Glycerol 3-phosphate + H+ + tetradecanoate (n-C14:0)  (cytosol)
   Genes: g.29873.CDS.1010

43. glycerol-3-phosphate acyltransferase (C14:1) (G3PAT141), EC 2.3.1.15
   Glycerol 3-phosphate + cis-tetradec-7-enoyl-[acyl-carrier protein] (n-C14:1) -> 1-tetradec-7-enoyl-sn-glycerol 3-phosphate + acyl carrier protein  (cytosol)
   Genes: g.29873.CDS.902 and g.29873.CDS.4138

44. 1-tetradec-7-enoyl-sn-glycerol 3-phosphate O-acyltransferase (n-C14:1) (AGPAT141), EC 2.3.1.51
   1-tetradec-7-enoyl-sn-glycerol 3-phosphate + cis-tetradec-7-enoyl-[acyl-carrier protein] (n-C14:1) -> acyl carrier protein + 1,2-ditetradec-7-enoyl-sn-glycerol 3-phosphate  (cytosol)
   Genes: g.29873.CDS.3576

45. CDP-diacylglycerol synthetase (n-C14:1) (DASYN141), EC 2.7.7.41
   CTP + H+ + 1,2-ditetradec-7-enoyl-sn-glycerol 3-phosphate -> CDP-1,2-ditetradec-7-enoylglycerol + Diphosphate  (cytosol)
   Genes: g.29873.CDS.2341

46. Phosphatidylglycerol synthase (n-C14:1) (PGSA141)
   CDP-1,2-ditetradec-7-enoylglycerol + Glycerol 3-phosphate -> CMP + H+ + Phosphatidylglycerophosphate (ditetradec-7-enoyl, n-C14:1)  (cytosol)
   Genes: g.29873.CDS.636

47. Lysophospholipase L1 (2-acylglycerophosphotidate, n-C14:1) (LPLIPAL1A141)
   1-tetradec-7-enoyl-sn-glycerol 3-phosphate + H2O -> Glycerol 3-phosphate + H+ + tetradecenoate (n-C14:1)  (cytosol)
   Genes: g.29873.CDS.1010

48. glycerol-3-phosphate acyltransferase (C16:0) (G3PAT160), EC 2.3.1.15
   Glycerol 3-phosphate + Palmitoyl-ACP (n-C16:0ACP) -> 1-hexadecanoyl-sn-glycerol 3-phosphate + acyl carrier protein  (cytosol)
   Genes: g.29873.CDS.4138 and g.29873.CDS.902

49. palmitoyl-1-acylglycerol-3-phosphate O-acyltransferase (ACOAAGPAT160)
   1-hexadecanoyl-sn-glycerol 3-phosphate + Palmitoyl-CoA (n-C16:0CoA) -> CoA + 1,2-dihexadecanoyl-sn-glycerol 3-phosphate  (cytosol)
   Genes: g.29873.CDS.3576

50. CDP-diacylglycerol synthetase (n-C16:0) (DASYN160), EC 2.7.7.41
   CTP + H+ + 1,2-dihexadecanoyl-sn-glycerol 3-phosphate -> CDP-1,2-dihexadecanoylglycerol + Diphosphate  (cytosol)
   Genes: g.29873.CDS.2341

51. Phosphatidylglycerol synthase (n-C16:0) (PGSA160), EC 2.7.8.5
   CDP-1,2-dihexadecanoylglycerol + Glycerol 3-phosphate -> CMP + H+ + Phosphatidylglycerophosphate (dihexadecanoyl, n-C16:0)  (cytosol)
   Genes: g.29873.CDS.636

52. 1-hexadecanoyl-sn-glycerol 3-phosphate O-acyltransferase (n-C16:0) (AGPAT160), EC 2.3.1.51
   1-hexadecanoyl-sn-glycerol 3-phosphate + Palmitoyl-ACP (n-C16:0ACP) -> acyl carrier protein + 1,2-dihexadecanoyl-sn-glycerol 3-phosphate  (cytosol)
   Genes: g.29873.CDS.3576

53. Lysophospholipase L1 (2-acylglycerophosphotidate, n-C16:0) (LPLIPAL1A160)
   1-hexadecanoyl-sn-glycerol 3-phosphate + H2O -> Glycerol 3-phosphate + H+ + Hexadecanoate (n-C16:0)  (cytosol)
   Genes: g.29873.CDS.1010

54. glycerol-3-phosphate acyltransferase (C16:1) (G3PAT161), EC 2.3.1.15
   Glycerol 3-phosphate + cis-hexadec-9-enoyl-[acyl-carrier protein] (n-C16:1) -> 1-hexadec-9-enoyl-sn-glycerol 3-phosphate + acyl carrier protein  (cytosol)
   Genes: g.29873.CDS.902 and g.29873.CDS.4138

55. 1-hexadec-7-enoyl-sn-glycerol 3-phosphate O-acyltransferase (n-C16:1) (AGPAT161), EC 2.3.1.51
   1-hexadec-9-enoyl-sn-glycerol 3-phosphate + cis-hexadec-9-enoyl-[acyl-carrier protein] (n-C16:1) -> acyl carrier protein + 1,2-dihexadec-9-enoyl-sn-glycerol 3-phosphate  (cytosol)
   Genes: g.29873.CDS.3576

56. CDP-diacylglycerol synthetase (n-C16:1) (DASYN161), EC 2.7.7.41
   CTP + H+ + 1,2-dihexadec-9-enoyl-sn-glycerol 3-phosphate -> CDP-1,2-dihexadec-9-enoylglycerol + Diphosphate  (cytosol)
   Genes: g.29873.CDS.2341

57. Phosphatidylglycerol synthase (n-C16:1) (PGSA161), EC 2.7.8.5
   CDP-1,2-dihexadec-9-enoylglycerol + Glycerol 3-phosphate -> CMP + H+ + Phosphatidylglycerophosphate (dihexadec-9-enoyl, n-C16:1)  (cytosol)
   Genes: g.29873.CDS.636

58. Lysophospholipase L1 (2-acylglycerophosphotidate, n-C16:1) (LPLIPAL1A161)
   1-hexadec-9-enoyl-sn-glycerol 3-phosphate + H2O -> Glycerol 3-phosphate + H+ + Hexadecenoate (n-C16:1)  (cytosol)
   Genes: g.29873.CDS.1010

59. glycerol-3-phosphate acyltransferase (C18:0) (G3PAT180), EC 2.3.1.15
   Glycerol 3-phosphate + Octadecanoyl-ACP (n-C18:0ACP) -> 1-octadecanoyl-sn-glycerol 3-phosphate + acyl carrier protein  (cytosol)
   Genes: g.29873.CDS.902 and g.29873.CDS.4138

60. 1-octadecanoyl-sn-glycerol 3-phosphate O-acyltransferase (n-C18:0) (AGPAT180), EC 2.3.1.51
   1-octadecanoyl-sn-glycerol 3-phosphate + Octadecanoyl-ACP (n-C18:0ACP) -> acyl carrier protein + 1,2-dioctadecanoyl-sn-glycerol 3-phosphate  (cytosol)
   Genes: g.29873.CDS.3576

61. Lysophospholipase L1 (2-acylglycerophosphotidate, n-C18:0) (LPLIPAL1A180)
   1-octadecanoyl-sn-glycerol 3-phosphate + H2O -> Glycerol 3-phosphate + H+ + octadecanoate (n-C18:0)  (cytosol)
   Genes: g.29873.CDS.1010

62. glycerol-3-phosphate acyltransferase (C18:1) (G3PAT181), EC 2.3.1.15
   Glycerol 3-phosphate + cis-octadec-11-enoyl-[acyl-carrier protein] (n-C18:1) -> 1-octadec-11-enoyl-sn-glycerol 3-phosphate + acyl carrier protein  (cytosol)
   Genes: g.29873.CDS.902 and g.29873.CDS.4138

63. 1-octadec-7-enoyl-sn-glycerol 3-phosphate O-acyltransferase (n-C18:1) (AGPAT181), EC 2.3.1.51
   1-octadec-11-enoyl-sn-glycerol 3-phosphate + cis-octadec-11-enoyl-[acyl-carrier protein] (n-C18:1) -> acyl carrier protein + 1,2-dioctadec-11-enoyl-sn-glycerol 3-phosphate  (cytosol)
   Genes: g.29873.CDS.3576

64. CDP-diacylglycerol synthetase (n-C18:1) (DASYN181), EC 2.7.7.41
   CTP + H+ + 1,2-dioctadec-11-enoyl-sn-glycerol 3-phosphate -> CDP-1,2-dioctadec-11-enoylglycerol + Diphosphate  (cytosol)
   Genes: g.29873.CDS.2341

65. Phosphatidylglycerol synthase (n-C18:1) (PGSA181), EC 2.7.8.5
   CDP-1,2-dioctadec-11-enoylglycerol + Glycerol 3-phosphate -> CMP + H+ + Phosphatidylglycerophosphate (dioctadec-11-enoyl, n-C18:1)  (cytosol)
   Genes: g.29873.CDS.636

66. Lysophospholipase L1 (2-acylglycerophosphotidate, n-C18:1) (LPLIPAL1A181)
   1-octadec-11-enoyl-sn-glycerol 3-phosphate + H2O -> Glycerol 3-phosphate + H+ + octadecenoate (n-C18:1)  (cytosol)
   Genes: g.29873.CDS.1010

67. anteisopentadecanoyl-glycerol-3-phosphate O-acyltransferase (G3PATAI15)
   fa4coa,Anteiso-C15:0 CoA Anteisopentadecanoyl-CoA + Glycerol 3-phosphate + H+ -> 1-anteisopentadecanoyl-sn-glycerol 3-phosphate (12-methyl-tetradecanoyl, anteiso-C15) + CoA  (cytosol)
   Genes: g.29873.CDS.902 and g.29873.CDS.4138

68. anteisopentadecanoyl-1-acylglycerol-3-phosphate O-acyltransferase (ACOAAGPATAI15)
   1-anteisopentadecanoyl-sn-glycerol 3-phosphate (12-methyl-tetradecanoyl, anteiso-C15) + fa4coa,Anteiso-C15:0 CoA Anteisopentadecanoyl-CoA -> CoA + H+ + 1,2-dianteisopentadecanoyl-sn-glycerol 3-phosphate (12-methyl-tetradecanoyl, anteiso-C15)  (cytosol)
   Genes: g.29873.CDS.3576

69. anteisopentadecanoyl-phosphatidate cytidylyltransferase (DASYNAI15)
   CTP + H+ + 1,2-dianteisopentadecanoyl-sn-glycerol 3-phosphate (12-methyl-tetradecanoyl, anteiso-C15) -> CDP-1,2-dianteisopentadecanoylglycerol (12-methyl-tetradecanoyl, anteiso-C15) + Diphosphate  (cytosol)
   Genes: g.29873.CDS.2341

70. anteisopentadecanoyl-CDPdiacylglycerolsn-glycerol-3-phosphate 3-phosphatidyltransferase (PGSAAI15)
   CDP-1,2-dianteisopentadecanoylglycerol (12-methyl-tetradecanoyl, anteiso-C15) + Glycerol 3-phosphate -> CMP + H+ + Phosphatidylglycerophosphate (12-methyl-tetradecanoyl, anteiso-C15)  (cytosol)
   Genes: g.29873.CDS.636

71. anteisoheptadecanoyl-glycerol-3-phosphate O-acyltransferase (G3PATAI17)
   fa12coa,Anteiso-C17:0 CoA Anteisoheptadecanoyl-CoA + Glycerol 3-phosphate -> 1-anteisoheptadecanoyl-sn-glycerol 3-phosphate (14-methyl-hexadecanoyl, anteiso-C17) + CoA  (cytosol)
   Genes: g.29873.CDS.4138 and g.29873.CDS.902

72. anteisoheptadecanoyl-1-acylglycerol-3-phosphate O-acyltransferase (ACOAAGPATAI17)
   1-anteisoheptadecanoyl-sn-glycerol 3-phosphate (14-methyl-hexadecanoyl, anteiso-C17) + fa12coa,Anteiso-C17:0 CoA Anteisoheptadecanoyl-CoA -> CoA + 1,2-dianteisoheptadecanoyl-sn-glycerol 3-phosphate (14-methyl-hexadecanoyl, anteiso-C17)  (cytosol)
   Genes: g.29873.CDS.3576

73. anteisoheptadecanoyl-phosphatidate cytidylyltransferase (DASYNAI17)
   CTP + H+ + 1,2-dianteisoheptadecanoyl-sn-glycerol 3-phosphate (14-methyl-hexadecanoyl, anteiso-C17) -> CDP-1,2-dianteisoheptadecanoylglycerol (14-methyl-hexadecanoyl, anteiso-C17) + Diphosphate  (cytosol)
   Genes: g.29873.CDS.2341

74. anteisoheptadecanoyl-CDPdiacylglycerolsn-glycerol-3-phosphate 3-phosphatidyltransferase (PGSAAI17)
   CDP-1,2-dianteisoheptadecanoylglycerol (14-methyl-hexadecanoyl, anteiso-C17) + Glycerol 3-phosphate -> CMP + H+ + Phosphatidylglycerophosphate (14-methyl-hexadecanoyl, anteiso-C17)  (cytosol)
   Genes: g.29873.CDS.636

75. anteisoheptadecanoyl-Phosphatidylglycerophosphate phosphohydrolase (PGPPAI17)
   H2O + Phosphatidylglycerophosphate (14-methyl-hexadecanoyl, anteiso-C17) -> Phosphatidylglycerol (14-methyl-hexadecanoyl, anteiso-C17) + phosphate  (cytosol)
   Genes: unknown gene

76. anteisoheptadecanoyl-CDPdiacylglycerol-serine O-phosphatidyltransferase (PSSAAI17)
   CDP-1,2-dianteisoheptadecanoylglycerol (14-methyl-hexadecanoyl, anteiso-C17) + L-serine -> CMP + H+ + Phosphatidylserine (14-methyl-hexadecanoyl, anteiso-C17)  (cytosol)
   Genes: unknown gene

77. anteisoheptadecanoyl-phosphatidylserine decarboxylase (PSDAI17)
   H+ + Phosphatidylserine (14-methyl-hexadecanoyl, anteiso-C17) -> CO2 + Phosphatidylethanolamine (14-methyl-hexadecanoyl, anteiso-C17)  (cytosol)
   Genes: unknown gene

78. anteisoheptadecanoyl-phosphatidic acid phosphatase (PAAI17P)
   H2O + 1,2-dianteisoheptadecanoyl-sn-glycerol 3-phosphate (14-methyl-hexadecanoyl, anteiso-C17) -> 1,2-Dianteisoheptadecanoyl-sn-glycerol + phosphate  (cytosol)

79. anteisoheptadecanoyl-UDP-glucosyltransferase (monoglucosyl) (AIHDUDPMG)
   1,2-Dianteisoheptadecanoyl-sn-glycerol + UDPglucose <-> H+ + Monoglucosyl-1,2 dianteisoheptadecanoylglycerol + UDP  (cytosol)
   Genes: unknown gene

80. anteisoheptadecanoyl-UDP-glucosyltransferase (diglucosyl) (AIHDUPDG)
   Monoglucosyl-1,2 dianteisoheptadecanoylglycerol + UDPglucose <-> Diglucosyl-1,2 dianteisoheptadecanoylglycerol + H+ + UDP  (cytosol)
   Genes: unknown gene